AGORA2 Myroides odoratimimus CCUG 12901: Glycerophospholipid metabolism (part 2 of 2)
Organism: Myroides odoratimimus CCUG 12901
144 reactions and 18 genes.
Reactions are grouped by the subsystem they have in other AGORA2 strains.

72. anteisoheptadecanoyl-glycerol-3-phosphate O-acyltransferase (G3PATAI17), EC 2.3.1.15
   fa12coa,Anteiso-C17:0 CoA Anteisoheptadecanoyl-CoA + Glycerol 3-phosphate → 1-anteisoheptadecanoyl-sn-glycerol 3-phosphate (14-methyl-hexadecanoyl, anteiso-C17) + Coenzyme A  (cytoplasm)

73. CDP-diacylglycerol synthetase (n-C12:0) (DASYN120), EC 2.7.7.41
   CTP + proton + 1,2-didodecanoyl-sn-glycerol 3-phosphate → CDP-1,2-didodecanoylglycerol + Diphosphate  (cytoplasm)
   Genes: HMPREF9714_RS13995 or HMPREF9714_RS12025

74. Phosphatidylglycerol synthase (n-C12:0) (PGSA120), EC 2.7.8.5
   CDP-1,2-didodecanoylglycerol + Glycerol 3-phosphate → CMP + proton + Phosphatidylglycerophosphate (didodecanoyl, n-C12:0)  (cytoplasm)
   Genes: HMPREF9714_RS12020

75. Phosphatidylserine syntase (n-C12:0) (PSSA120), EC 2.7.8.8
   CDP-1,2-didodecanoylglycerol + L-serine → CMP + proton + phosphatidylserine (didodecanoyl, n-C12:0)  (cytoplasm)
   Genes: HMPREF9714_RS14860

76. Phosphatidylserine decarboxylase (n-C12:0) (PSD120), EC 4.1.1.65
   proton + phosphatidylserine (didodecanoyl, n-C12:0) → Carbon dioxide + phosphatidylethanolamine (didodecanoyl, n-C12:0)  (cytoplasm)
   Genes: HMPREF9714_RS14000 or HMPREF9714_RS07040

77. 1-tetradecanoyl-sn-glycerol 3-phosphate O-acyltransferase (n-C14:0) (AGPAT140), EC 2.3.1.51
   1-tetradecanoyl-sn-glycerol 3-phosphate + Myristoyl-ACP (n-C14:0ACP) → acyl carrier protein + 1,2-ditetradecanoyl-sn-glycerol 3-phosphate  (cytoplasm)
   Genes: HMPREF9714_RS17880 or HMPREF9714_RS00865

78. 1-tetradec-7-enoyl-sn-glycerol 3-phosphate O-acyltransferase (n-C14:1) (AGPAT141), EC 2.3.1.51
   1-tetradec-7-enoyl-sn-glycerol 3-phosphate + cis-tetradec-7-enoyl-[acyl-carrier protein] (n-C14:1) → acyl carrier protein + 1,2-ditetradec-7-enoyl-sn-glycerol 3-phosphate  (cytoplasm)
   Genes: HMPREF9714_RS00865 or HMPREF9714_RS17880

79. CDP-diacylglycerol synthetase (n-C14:1) (DASYN141), EC 2.7.7.41
   CTP + proton + 1,2-ditetradec-7-enoyl-sn-glycerol 3-phosphate → CDP-1,2-ditetradec-7-enoylglycerol + Diphosphate  (cytoplasm)
   Genes: HMPREF9714_RS13995 or HMPREF9714_RS12025

80. Phosphatidylglycerol synthase (n-C14:1) (PGSA141), EC 2.7.8.5
   CDP-1,2-ditetradec-7-enoylglycerol + Glycerol 3-phosphate → CMP + proton + Phosphatidylglycerophosphate (ditetradec-7-enoyl, n-C14:1)  (cytoplasm)
   Genes: HMPREF9714_RS12020

81. Phosphatidylserine syntase (n-C14:1) (PSSA141), EC 2.7.8.8
   CDP-1,2-ditetradec-7-enoylglycerol + L-serine → CMP + proton + phosphatidylserine (ditetradec-7-enoyl, n-C14:1)  (cytoplasm)
   Genes: HMPREF9714_RS14860

82. Phosphatidylserine decarboxylase (n-C14:1) (PSD141), EC 4.1.1.65
   proton + phosphatidylserine (ditetradec-7-enoyl, n-C14:1) → Carbon dioxide + phosphatidylethanolamine (ditetradec-7-enoyl, n-C14:1)  (cytoplasm)
   Genes: HMPREF9714_RS07040 or HMPREF9714_RS14000

83. 1-hexadecanoyl-sn-glycerol 3-phosphate O-acyltransferase (n-C16:0) (AGPAT160), EC 2.3.1.51
   1-hexadecanoyl-sn-glycerol 3-phosphate + Palmitoyl-ACP (n-C16:0ACP) → acyl carrier protein + 1,2-dihexadecanoyl-sn-glycerol 3-phosphate  (cytoplasm)
   Genes: HMPREF9714_RS17880 or HMPREF9714_RS00865

84. 1-hexadec-7-enoyl-sn-glycerol 3-phosphate O-acyltransferase (n-C16:1) (AGPAT161), EC 2.3.1.51
   1-hexadec-9-enoyl-sn-glycerol 3-phosphate + cis-hexadec-9-enoyl-[acyl-carrier protein] (n-C16:1) → acyl carrier protein + 1,2-dihexadec-9-enoyl-sn-glycerol 3-phosphate  (cytoplasm)
   Genes: HMPREF9714_RS00865 or HMPREF9714_RS17880

85. CDP-diacylglycerol synthetase (n-C16:1) (DASYN161), EC 2.7.7.41
   CTP + proton + 1,2-dihexadec-9-enoyl-sn-glycerol 3-phosphate → CDP-1,2-dihexadec-9-enoylglycerol + Diphosphate  (cytoplasm)
   Genes: HMPREF9714_RS13995 or HMPREF9714_RS12025

86. Phosphatidylglycerol synthase (n-C16:1) (PGSA161), EC 2.7.8.5
   CDP-1,2-dihexadec-9-enoylglycerol + Glycerol 3-phosphate → CMP + proton + Phosphatidylglycerophosphate (dihexadec-9-enoyl, n-C16:1)  (cytoplasm)
   Genes: HMPREF9714_RS12020

87. Phosphatidylserine syntase (n-C16:1) (PSSA161), EC 2.7.8.8
   CDP-1,2-dihexadec-9-enoylglycerol + L-serine → CMP + proton + phosphatidylserine (dihexadec-9-enoyl, n-C16:1)  (cytoplasm)
   Genes: HMPREF9714_RS14860

88. Phosphatidylserine decarboxylase (n-C16:1) (PSD161), EC 4.1.1.65
   proton + phosphatidylserine (dihexadec-9-enoyl, n-C16:1) → Carbon dioxide + phosphatidylethanolamine (dihexadec-9enoyl, n-C16:1)  (cytoplasm)
   Genes: HMPREF9714_RS14000 or HMPREF9714_RS07040

89. 1-octadec-7-enoyl-sn-glycerol 3-phosphate O-acyltransferase (n-C18:1) (AGPAT181), EC 2.3.1.51
   1-octadec-11-enoyl-sn-glycerol 3-phosphate + cis-octadec-11-enoyl-[acyl-carrier protein] (n-C18:1) → acyl carrier protein + 1,2-dioctadec-11-enoyl-sn-glycerol 3-phosphate  (cytoplasm)
   Genes: HMPREF9714_RS00865 or HMPREF9714_RS17880

90. CDP-diacylglycerol synthetase (n-C18:1) (DASYN181), EC 2.7.7.41
   CTP + proton + 1,2-dioctadec-11-enoyl-sn-glycerol 3-phosphate → CDP-1,2-dioctadec-11-enoylglycerol + Diphosphate  (cytoplasm)
   Genes: HMPREF9714_RS12025 or HMPREF9714_RS13995

91. Phosphatidylglycerol synthase (n-C18:1) (PGSA181), EC 2.7.8.5
   CDP-1,2-dioctadec-11-enoylglycerol + Glycerol 3-phosphate → CMP + proton + Phosphatidylglycerophosphate (dioctadec-11-enoyl, n-C18:1)  (cytoplasm)
   Genes: HMPREF9714_RS12020

92. Phosphatidylserine syntase (n-C18:1) (PSSA181), EC 2.7.8.8
   CDP-1,2-dioctadec-11-enoylglycerol + L-serine → CMP + proton + phosphatidylserine (dioctadec-11-enoyl, n-C18:1)  (cytoplasm)
   Genes: HMPREF9714_RS14860

93. Phosphatidylserine decarboxylase (n-C18:1) (PSD181), EC 4.1.1.65
   proton + phosphatidylserine (dioctadec-11-enoyl, n-C18:1) → Carbon dioxide + phosphatidylethanolamine (dioctadec-11-enoyl, n-C18:1)  (cytoplasm)
   Genes: HMPREF9714_RS14000 or HMPREF9714_RS07040

94. Glycerophosphodiester Phosphodiesterase (Glycerophosphocholine) (GPDDA1), EC 3.1.4.2, 3.1.4.46
   sn-Glycero-3-phosphocholine + Water → Choline + Glycerol 3-phosphate + proton  (cytoplasm)
   Genes: HMPREF9714_RS15290

95. glycerol-3-phosphate acyltransferase (C18:0) (G3PAT180), EC 2.3.1.15
   Glycerol 3-phosphate + Octadecanoyl-ACP (n-C18:0ACP) → 1-octadecanoyl-sn-glycerol 3-phosphate + acyl carrier protein  (cytoplasm)

96. 1-octadecanoyl-sn-glycerol 3-phosphate O-acyltransferase (n-C18:0) (AGPAT180), EC 2.3.1.51
   1-octadecanoyl-sn-glycerol 3-phosphate + Octadecanoyl-ACP (n-C18:0ACP) → acyl carrier protein + 1,2-dioctadecanoyl-sn-glycerol 3-phosphate  (cytoplasm)
   Genes: HMPREF9714_RS00865 or HMPREF9714_RS17880

97. Lysophospholipase L1 (2-acylglycerophosphotidate, n-C18:0) (LPLIPAL1A180), EC 3.1.1.5
   1-octadecanoyl-sn-glycerol 3-phosphate + Water → Glycerol 3-phosphate + proton + octadecanoate (n-C18:0)  (cytoplasm)
   Genes: HMPREF9714_RS12420 or HMPREF9714_RS14560

98. glycerol-3-phosphate cytidylyltransferase (G3PCT), EC 2.7.7.39
   CTP + Glycerol 3-phosphate + proton → CDPglycerol + Diphosphate  (cytoplasm)
   Genes: HMPREF9714_RS10685 or HMPREF9714_RS12205

99. Glycerol-3-Phosphate Dehydrogenase (NAD) (G3PD1), EC 1.1.1.94
   Glycerol 3-phosphate + Nicotinamide adenine dinucleotide ⇌ Dihydroxyacetone phosphate + proton + Nicotinamide adenine dinucleotide - reduced  (cytoplasm)
   Genes: HMPREF9714_RS00965

100. Alkaline Phosphatase (ALKP), EC 3.1.3.1
   Dihydroxyacetone phosphate + Water → glycerone + hydrogenphosphate  (cytoplasm)
   Genes: HMPREF9714_RS01195 or HMPREF9714_RS08670

101. glycerol-3-phosphate dehydrogenase (NADP) (G3PD2), EC 1.1.1.94
   Glycerol 3-phosphate + Nicotinamide adenine dinucleotide phosphate → Dihydroxyacetone phosphate + proton + Nicotinamide adenine dinucleotide phosphate - reduced  (cytoplasm)
   Genes: HMPREF9714_RS00965

102. Lysophospholipase L1 (2-acylglycerophosphotidate, n-C12:0) (LPLIPAL1A120), EC 3.1.1.5
   1-acyl-sn-glycerol 3-phosphate(2-) + Water → laurate + Glycerol 3-phosphate + proton  (cytoplasm)
   Genes: HMPREF9714_RS12420 or HMPREF9714_RS14560

103. Lysophospholipase L1 (2-acylglycerophosphotidate, n-C14:0) (LPLIPAL1A140), EC 3.1.1.5
   1-tetradecanoyl-sn-glycerol 3-phosphate + Water → Glycerol 3-phosphate + proton + tetradecanoate (n-C14:0)  (cytoplasm)
   Genes: HMPREF9714_RS12420 or HMPREF9714_RS14560

104. Lysophospholipase L1 (2-acylglycerophosphotidate, n-C14:1) (LPLIPAL1A141), EC 3.1.1.5
   1-tetradec-7-enoyl-sn-glycerol 3-phosphate + Water → Glycerol 3-phosphate + proton + tetradecenoate (n-C14:1)  (cytoplasm)
   Genes: HMPREF9714_RS12420 or HMPREF9714_RS14560

105. Lysophospholipase L1 (2-acylglycerophosphotidate, n-C16:0) (LPLIPAL1A160), EC 3.1.1.5
   1-hexadecanoyl-sn-glycerol 3-phosphate + Water → Glycerol 3-phosphate + proton + Hexadecanoate (n-C16:0)  (cytoplasm)
   Genes: HMPREF9714_RS14560 or HMPREF9714_RS12420

106. Lysophospholipase L1 (2-acylglycerophosphotidate, n-C16:1) (LPLIPAL1A161), EC 3.1.1.5
   1-hexadec-9-enoyl-sn-glycerol 3-phosphate + Water → Glycerol 3-phosphate + proton + Hexadecenoate (n-C16:1)  (cytoplasm)
   Genes: HMPREF9714_RS12420 or HMPREF9714_RS14560

107. Lysophospholipase L1 (2-acylglycerophosphotidate, n-C18:1) (LPLIPAL1A181), EC 3.1.1.5
   1-octadec-11-enoyl-sn-glycerol 3-phosphate + Water → Glycerol 3-phosphate + proton + octadecenoate (n-C18:1)  (cytoplasm)
   Genes: HMPREF9714_RS12420 or HMPREF9714_RS14560

108. Lysophospholipase L1 (2-acylglycerophosphoethanolamine, n-C12:0) (LPLIPAL1E120), EC 3.1.1.5
   1-Acyl-sn-glycero-3-phosphoethanolamine (n-C12:0) + Water → laurate + sn-Glycero-3-phosphoethanolamine + proton  (cytoplasm)
   Genes: HMPREF9714_RS14560 or HMPREF9714_RS12420

109. Glycerophosphodiester phosphodiesterase (Glycerophosphoethanolamine) (GPDDA2), EC 3.1.4.46
   sn-Glycero-3-phosphoethanolamine + Water → Ethanolamine + Glycerol 3-phosphate + proton  (cytoplasm)
   Genes: HMPREF9714_RS15290

110. Lysophospholipase L1 (2-acylglycerophosphoethanolamine, n-C14:0) (LPLIPAL1E140), EC 3.1.1.5
   1-Acyl-sn-glycero-3-phosphoethanolamine (n-C14:0) + Water → sn-Glycero-3-phosphoethanolamine + proton + tetradecanoate (n-C14:0)  (cytoplasm)
   Genes: HMPREF9714_RS14560 or HMPREF9714_RS12420

111. Lysophospholipase L1 (2-acylglycerophosphoethanolamine, n-C14:1) (LPLIPAL1E141), EC 3.1.1.5
   1-Acyl-sn-glycero-3-phosphoethanolamine (n-C14:1) + Water → sn-Glycero-3-phosphoethanolamine + proton + tetradecenoate (n-C14:1)  (cytoplasm)
   Genes: HMPREF9714_RS14560 or HMPREF9714_RS12420

112. Lysophospholipase L1 (2-acylglycerophosphoethanolamine, n-C16:0) (LPLIPAL1E160), EC 3.1.1.5
   1-Acyl-sn-glycero-3-phosphoethanolamine (n-C16:0) + Water → sn-Glycero-3-phosphoethanolamine + proton + Hexadecanoate (n-C16:0)  (cytoplasm)
   Genes: HMPREF9714_RS14560 or HMPREF9714_RS12420

113. Lysophospholipase L1 (2-acylglycerophosphoethanolamine, n-C16:1) (LPLIPAL1E161), EC 3.1.1.5
   1-Acyl-sn-glycero-3-phosphoethanolamine (n-C16:1) + Water → sn-Glycero-3-phosphoethanolamine + proton + Hexadecenoate (n-C16:1)  (cytoplasm)
   Genes: HMPREF9714_RS14560 or HMPREF9714_RS12420

114. Lysophospholipase L1 (2-acylglycerophosphoethanolamine, n-C18:0) (LPLIPAL1E180), EC 3.1.1.5
   1-Acyl-sn-glycero-3-phosphoethanolamine (n-C18:0) + Water → sn-Glycero-3-phosphoethanolamine + proton + octadecanoate (n-C18:0)  (cytoplasm)
   Genes: HMPREF9714_RS12420 or HMPREF9714_RS14560

115. Lysophospholipase L1 (2-acylglycerophosphoethanolamine, n-C18:1) (LPLIPAL1E181), EC 3.1.1.5
   1-Acyl-sn-glycero-3-phosphoethanolamine (n-C18:1) + Water → sn-Glycero-3-phosphoethanolamine + proton + octadecenoate (n-C18:1)  (cytoplasm)
   Genes: HMPREF9714_RS14560 or HMPREF9714_RS12420

116. Lysophospholipase L1 (2-acylglycerophosphoglycerol, n-C12:0) (LPLIPAL1G120), EC 3.1.1.5
   1-Acyl-sn-glycero-3-phosphoglycerol (n-C12:0) + Water → laurate + Glycerophosphoglycerol + proton  (cytoplasm)
   Genes: HMPREF9714_RS12420 or HMPREF9714_RS14560

117. Glycerophosphodiester phosphodiesterase (Glycerophosphoglycerol) (GPDDA4), EC 3.1.4.46
   Glycerophosphoglycerol + Water → Glycerol 3-phosphate + Glycerol + proton  (cytoplasm)
   Genes: HMPREF9714_RS15290

118. Lysophospholipase L1 (2-acylglycerophosphoglycerol, n-C14:0) (LPLIPAL1G140), EC 3.1.1.5
   1-Acyl-sn-glycero-3-phosphoglycerol (n-C14:0) + Water → Glycerophosphoglycerol + proton + tetradecanoate (n-C14:0)  (cytoplasm)
   Genes: HMPREF9714_RS12420 or HMPREF9714_RS14560

119. Lysophospholipase L1 (2-acylglycerophosphoglycerol, n-C14:1) (LPLIPAL1G141), EC 3.1.1.5
   1-Acyl-sn-glycero-3-phosphoglycerol (n-C14:1) + Water → Glycerophosphoglycerol + proton + tetradecenoate (n-C14:1)  (cytoplasm)
   Genes: HMPREF9714_RS12420 or HMPREF9714_RS14560

120. Lysophospholipase L1 (2-acylglycerophosphoglycerol, n-C16:0) (LPLIPAL1G160), EC 3.1.1.5
   1-Acyl-sn-glycero-3-phosphoglycerol (n-C16:0) + Water → Glycerophosphoglycerol + proton + Hexadecanoate (n-C16:0)  (cytoplasm)
   Genes: HMPREF9714_RS12420 or HMPREF9714_RS14560

121. Lysophospholipase L1 (2-acylglycerophosphoglycerol, n-C16:1) (LPLIPAL1G161), EC 3.1.1.5
   1-Acyl-sn-glycero-3-phosphoglycerol (n-C16:1) + Water → Glycerophosphoglycerol + proton + Hexadecenoate (n-C16:1)  (cytoplasm)
   Genes: HMPREF9714_RS12420 or HMPREF9714_RS14560

122. Lysophospholipase L1 (2-acylglycerophosphoglycerol, n-C18:0) (LPLIPAL1G180), EC 3.1.1.5
   1-Acyl-sn-glycero-3-phosphoglycerol (n-C18:0) + Water → Glycerophosphoglycerol + proton + octadecanoate (n-C18:0)  (cytoplasm)
   Genes: HMPREF9714_RS12420 or HMPREF9714_RS14560

123. Lysophospholipase L1 (2-acylglycerophosphoglycerol, n-C18:1) (LPLIPAL1G181), EC 3.1.1.5
   1-Acyl-sn-glycero-3-phosphoglycerol (n-C18:1) + Water → Glycerophosphoglycerol + proton + octadecenoate (n-C18:1)  (cytoplasm)
   Genes: HMPREF9714_RS12420 or HMPREF9714_RS14560

124. Lysophospholipase L2 (2-acylglycerophosphotidate, n-C12:0) (LPLIPAL2A120), EC 3.1.1.5
   2-dodecanoyl-sn-glycerol 3-phosphate + Water → laurate + Glycerol 3-phosphate + 2 proton  (cytoplasm)
   Genes: HMPREF9714_RS12420 or HMPREF9714_RS14560

125. Lysophospholipase L2 (2-acylglycerophosphotidate, n-C14:0) (LPLIPAL2A140), EC 3.1.1.5
   2-tetradecanoyl-sn-glycerol 3-phosphate + Water → Glycerol 3-phosphate + 2 proton + tetradecanoate (n-C14:0)  (cytoplasm)
   Genes: HMPREF9714_RS14560 or HMPREF9714_RS12420

126. Lysophospholipase L2 (2-acylglycerophosphotidate, n-C14:1) (LPLIPAL2A141), EC 3.1.1.5
   2-tetradec-7-enoyl-sn-glycerol 3-phosphate + Water → Glycerol 3-phosphate + 2 proton + tetradecenoate (n-C14:1)  (cytoplasm)
   Genes: HMPREF9714_RS14560 or HMPREF9714_RS12420

127. Lysophospholipase L2 (2-acylglycerophosphotidate, n-C16:0) (LPLIPAL2A160), EC 3.1.1.5
   2-hexadecanoyl-sn-glycerol 3-phosphate + Water → Glycerol 3-phosphate + 2 proton + Hexadecanoate (n-C16:0)  (cytoplasm)
   Genes: HMPREF9714_RS14560 or HMPREF9714_RS12420

128. Lysophospholipase L2 (2-acylglycerophosphotidate, n-C16:1) (LPLIPAL2A161), EC 3.1.1.5
   2-hexadec-9-enoyl-sn-glycerol 3-phosphate + Water → Glycerol 3-phosphate + 2 proton + Hexadecenoate (n-C16:1)  (cytoplasm)
   Genes: HMPREF9714_RS12420 or HMPREF9714_RS14560

129. Lysophospholipase L2 (2-acylglycerophosphotidate, n-C18:0) (LPLIPAL2A180), EC 3.1.1.5
   2-octadecanoyl-sn-glycerol 3-phosphate + Water → Glycerol 3-phosphate + 2 proton + octadecanoate (n-C18:0)  (cytoplasm)
   Genes: HMPREF9714_RS14560 or HMPREF9714_RS12420

130. Lysophospholipase L2 (2-acylglycerophosphotidate, n-C18:1) (LPLIPAL2A181), EC 3.1.1.5
   2-octadec-11-enoyl-sn-glycerol 3-phosphate + Water → Glycerol 3-phosphate + 2 proton + octadecenoate (n-C18:1)  (cytoplasm)
   Genes: HMPREF9714_RS14560 or HMPREF9714_RS12420

131. Lysophospholipase L2 (2-acylglycerophosphoethanolamine, n-C12:0) (LPLIPAL2E120), EC 3.1.1.5
   2-Acyl-sn-glycero-3-phosphoethanolamine (n-C12:0) + Water → laurate + sn-Glycero-3-phosphoethanolamine + proton  (cytoplasm)
   Genes: HMPREF9714_RS12420 or HMPREF9714_RS14560

132. Lysophospholipase L2 (2-acylglycerophosphoethanolamine, n-C14:0) (LPLIPAL2E140), EC 3.1.1.5
   2-Acyl-sn-glycero-3-phosphoethanolamine (n-C14:0) + Water → sn-Glycero-3-phosphoethanolamine + proton + tetradecanoate (n-C14:0)  (cytoplasm)
   Genes: HMPREF9714_RS14560 or HMPREF9714_RS12420

133. Lysophospholipase L2 (2-acylglycerophosphoethanolamine, n-C14:1) (LPLIPAL2E141), EC 3.1.1.5
   2-Acyl-sn-glycero-3-phosphoethanolamine (n-C14:1) + Water → sn-Glycero-3-phosphoethanolamine + proton + tetradecenoate (n-C14:1)  (cytoplasm)
   Genes: HMPREF9714_RS14560 or HMPREF9714_RS12420

134. Lysophospholipase L2 (2-acylglycerophosphoethanolamine, n-C16:0) (LPLIPAL2E160), EC 3.1.1.5
   2-Acyl-sn-glycero-3-phosphoethanolamine (n-C16:0) + Water → sn-Glycero-3-phosphoethanolamine + proton + Hexadecanoate (n-C16:0)  (cytoplasm)
   Genes: HMPREF9714_RS14560 or HMPREF9714_RS12420

135. Lysophospholipase L2 (2-acylglycerophosphoethanolamine, n-C16:1) (LPLIPAL2E161), EC 3.1.1.5
   2-Acyl-sn-glycero-3-phosphoethanolamine (n-C16:1) + Water → sn-Glycero-3-phosphoethanolamine + proton + Hexadecenoate (n-C16:1)  (cytoplasm)
   Genes: HMPREF9714_RS14560 or HMPREF9714_RS12420

136. Lysophospholipase L2 (2-acylglycerophosphoethanolamine, n-C18:0) (LPLIPAL2E180), EC 3.1.1.5
   2-Acyl-sn-glycero-3-phosphoethanolamine (n-C18:0) + Water → sn-Glycero-3-phosphoethanolamine + proton + octadecanoate (n-C18:0)  (cytoplasm)
   Genes: HMPREF9714_RS12420 or HMPREF9714_RS14560

137. Lysophospholipase L2 (2-acylglycerophosphoethanolamine, n-C18:1) (LPLIPAL2E181), EC 3.1.1.5
   2-Acyl-sn-glycero-3-phosphoethanolamine (n-C18:1) + Water → sn-Glycero-3-phosphoethanolamine + proton + octadecenoate (n-C18:1)  (cytoplasm)
   Genes: HMPREF9714_RS14560 or HMPREF9714_RS12420

138. Lysophospholipase L2 (2-acylglycerophosphoglycerol, n-C12:0) (LPLIPAL2G120), EC 3.1.1.5
   2-Acyl-sn-glycero-3-phosphoglycerol (n-C12:0) + Water → laurate + Glycerophosphoglycerol + proton  (cytoplasm)
   Genes: HMPREF9714_RS14560 or HMPREF9714_RS12420

139. Lysophospholipase L2 (2-acylglycerophosphoglycerol, n-C14:0) (LPLIPAL2G140), EC 3.1.1.5
   2-Acyl-sn-glycero-3-phosphoglycerol (n-C14:0) + Water → Glycerophosphoglycerol + proton + tetradecanoate (n-C14:0)  (cytoplasm)
   Genes: HMPREF9714_RS12420 or HMPREF9714_RS14560

140. Lysophospholipase L2 (2-acylglycerophosphoglycerol, n-C14:1) (LPLIPAL2G141), EC 3.1.1.5
   2-Acyl-sn-glycero-3-phosphoglycerol (n-C14:1) + Water → Glycerophosphoglycerol + proton + tetradecenoate (n-C14:1)  (cytoplasm)
   Genes: HMPREF9714_RS12420 or HMPREF9714_RS14560

141. Lysophospholipase L2 (2-acylglycerophosphoglycerol, n-C16:0) (LPLIPAL2G160), EC 3.1.1.5
   2-Acyl-sn-glycero-3-phosphoglycerol (n-C16:0) + Water → Glycerophosphoglycerol + proton + Hexadecanoate (n-C16:0)  (cytoplasm)
   Genes: HMPREF9714_RS12420 or HMPREF9714_RS14560

142. Lysophospholipase L2 (2-acylglycerophosphoglycerol, n-C16:1) (LPLIPAL2G161), EC 3.1.1.5
   2-Acyl-sn-glycero-3-phosphoglycerol (n-C16:1) + Water → Glycerophosphoglycerol + proton + Hexadecenoate (n-C16:1)  (cytoplasm)
   Genes: HMPREF9714_RS12420 or HMPREF9714_RS14560

143. Lysophospholipase L2 (2-acylglycerophosphoglycerol, n-C18:0) (LPLIPAL2G180), EC 3.1.1.5
   2-Acyl-sn-glycero-3-phosphoglycerol (n-C18:0) + Water → Glycerophosphoglycerol + proton + octadecanoate (n-C18:0)  (cytoplasm)
   Genes: HMPREF9714_RS12420 or HMPREF9714_RS14560

144. Lysophospholipase L2 (2-acylglycerophosphoglycerol, n-C18:1) (LPLIPAL2G181), EC 3.1.1.5
   2-Acyl-sn-glycero-3-phosphoglycerol (n-C18:1) + Water → Glycerophosphoglycerol + proton + octadecenoate (n-C18:1)  (cytoplasm)
   Genes: HMPREF9714_RS12420 or HMPREF9714_RS14560